Protein export - Rhodococcus sp. 2G
KEGG pathway rhzg03060
Organism: Rhodococcus sp. 2G (Prokaryotes > Bacteria > Actinomycetota > Rhodococcus)
Projected from a reference pathway through KEGG orthologs, so not all of it need apply to this organism.
Only part of this genome's gene assignments is listed here.
Class: Genetic Information Processing > Folding, sorting and degradation

Genes
- ffs (BO226_22435): signal recognition particle 4.5S RNA [K01983]
